Glutamate metabolism in Streptococcus mitis SK575
Subsystem of AGORA2 Streptococcus mitis SK575, a genome-scale metabolic model of Streptococcus mitis SK575, version 2.01. It holds 8 reactions and 12 genes.

1. D-Glutamate hydro-lyase (cyclizing) (GLUHL)
   D-Glutamate <=> 5-Oxo-D-proline + H2O  (cytosol)
   Genes: WP_000686442.1 or HMPREF1048_RS08745

2. glutamate racemase (GLUR), EC 5.1.1.3
   D-Glutamate <=> L-glutamate  (cytosol)
   Genes: 1095736.3.554.peg

3. L-Alanine Transaminase (ALATA_L), EC 2.6.1.2
   2-Oxoglutarate + L-alanine <=> L-glutamate + Pyruvate  (cytosol)
   Genes: 1095736.3.1105.peg

4. ATP:L-glutamate 1-phosphotransferase (G1PT)
   ATP + L-glutamate + H+ <=> ADP + L-Glutamyl 1-phosphate  (cytosol)
   Genes: WP_001096743.1 or WP_001088685.1 or HMPREF1048_RS10940

5. Glutamine Synthetase (GLNS), EC 6.3.1.2
   ATP + L-glutamate + Ammonium => ADP + L-glutamine + H+ + phosphate  (cytosol)
   Genes: 1095736.3.1606_18.peg

6. L-Glutamate:NADP+ oxidoreductase (transaminating) (GLUOX), EC 1.4.1.13
   2 L-glutamate + NADP+ <=> 2-Oxoglutarate + L-glutamine + H+ + NADPH  (cytosol)
   Genes: HMPREF1048_RS02895 and unknown gene

7. glutamate dehydrogenase (NADP) (GLUDy), EC 1.4.1.4
   L-glutamate + H2O + NADP+ <=> 2-Oxoglutarate + H+ + NADPH + Ammonium  (cytosol)
   Genes: 1095736.3.254_8.peg

8. Glutamate Decarboxylase (GLUDC), EC 4.1.1.15
   L-glutamate + H+ => 4-Aminobutanoate + CO2  (cytosol)
   Genes: WP_000660992.1 or HMPREF1048_RS11330